target_model_Cluster32_terpene_nrps (kaist-sbml/gem): Penicillin and cephalosporin biosynthesis
Organism: an organism or community that the file does not name
3 reactions and 7 genes.

1. Penicillin hydrolase (R06363)
   Penicillin + H2O ⇌ Penicilloic  (cytoplasm)
   Genes: SVEN_RS01450 or SVEN_RS00395 or SVEN_RS26415 or SVEN_RS06310 or SVEN_RS14765

2. Acyl-CoA:isopenicillin N N-acyltransferase (R06361)
   Penicillin + L-2-aminoadipate + CoA + H+ ⇌ acyl-CoA + H2O + Isopenicillin  (cytoplasm)
   Genes: SVEN_RS00190

3. cephalosporin C:oxygen oxidoreductase (deaminating) (R07400)
   (7R)-7-(5-Carboxy-5-oxopentanoyl)aminocephalosporinate + Hydrogen peroxide + Ammonium ⇌ Cephalosporin + H2O + O2  (cytoplasm)
   Genes: SVEN_RS35350